A KEGG organism pathway
Organism: Shinella sp. XGS7 (Prokaryotes > Bacteria > Alphaproteobacteria > Shinella)
Genes are placed on KEGG's reference pathway by orthology. The organism may not use every step.
Only part of this genome's gene assignments is listed here.

Genes:
- dnaB (LHJ69_20315): replicative DNA helicase [K02314; EC 5.6.2.3]
- dnaG (LHJ69_20230): DNA primase [K02316; EC 2.7.7.101]
- polA (LHJ69_11625): DNA polymerase I [K02335; EC 2.7.7.7]
- dnaE (LHJ69_18185): DNA polymerase III subunit alpha [K02337; EC 2.7.7.7]
- dnaN (LHJ69_04030): DNA polymerase III subunit beta [K02338; EC 2.7.7.7]
- holA (LHJ69_03485): DNA polymerase III subunit delta [K02340; EC 2.7.7.7]
- LHJ69_04260: 3'-5' exonuclease [K02342; EC 2.7.7.7]
- ssb (LHJ69_02655): single-strand DNA-binding protein [K03111]
- rnhA (LHJ69_20100): ribonuclease HI [K03469; EC 3.1.26.4]
- rnhB (LHJ69_20395): ribonuclease HII [K03470; EC 3.1.26.4]

Name of this pathway: DNA replication - Shinella sp. XGS7
KEGG pathway shin03030
Class: Genetic Information Processing > Replication and repair
